AGORA2 Klebsiella sp MS 92 3: Cholesterol metabolism
Organism: Klebsiella sp MS 92 3
4 reactions and 3 genes.
Reactions are grouped by the subsystem they have in other AGORA2 strains.

reaction | equation | compartment | EC | gene rule | PMID
Dimethylallyltranstransferase | Dimethylallyl diphosphate + Isopentenyl diphosphate -> Geranyl diphosphate + Diphosphate | cytoplasm | 2.5.1.1 | HMPREF9538_RS24365 and unknown gene and HMPREF9538_RS11735 and unknown gene | -
Geranyltranstransferase | Geranyl diphosphate + Isopentenyl diphosphate -> Farnesyl diphosphate + Diphosphate | cytoplasm | 2.5.1.10 | HMPREF9538_RS24365 and unknown gene and HMPREF9538_RS11735 and unknown gene | -
Farnesyltranstransferase | Farnesyl diphosphate + Isopentenyl diphosphate -> 2-trans,6-trans,10-trans-geranylgeranyl diphosphate(3-) + Diphosphate | cytoplasm | 2.5.1.29 | HMPREF9538_RS24365 | -
Farnesyltranstransferase (Trans, Trans, Cis-Geranylgeranyl Diphosphate-Generating) | Farnesyl diphosphate + Isopentenyl diphosphate -> Diphosphate + trans,trans,cis-Geranylgeranyl diphosphate | cytoplasm | 2.5.1.- | HMPREF9538_RS19075 | -

Genes: HMPREF9538_RS24365, HMPREF9538_RS11735, HMPREF9538_RS19075